A KEGG organism pathway
Organism: Hippea maritima (Prokaryotes > Bacteria > Campylobacterota > Hippea)
Projected from a reference pathway through KEGG orthologs, so not all of it need apply to this organism.

Reaction sequence 1:
(1) Cob(II)yrinate a,c diamide => Adenosyl cobyrinate a,c diamide. 2 ATP + 2 Cob(II)yrinate a,c diamide + [Reduced NADPH---hemoprotein reductase] <=> 2 Triphosphate + 2 Adenosyl cobyrinate a,c diamide + [Oxidized NADPH---hemoprotein reductase] (R12184, EC 2.5.1.17). Catalysed by cob(I)alamin adenosyltransferase: Hipma_0499.
(2) Adenosyl cobyrinate a,c diamide => Adenosyl cobyrinate hexaamide. Adenosyl cobyrinate a,c diamide + 4 L-Glutamine + 4 ATP + 4 H2O <=> Adenosyl cobyrinate hexaamide + 4 L-Glutamate + 4 Orthophosphate + 4 ADP (R05225, EC 6.3.5.10). Catalysed by adenosylcobyric acid synthase: Hipma_0074.
(3) Adenosyl cobyrinate hexaamide => Adenosyl cobinamide. ATP + Adenosyl cobyrinate hexaamide + (R)-1-Aminopropan-2-ol <=> ADP + Orthophosphate + Adenosyl cobinamide (R07302, EC 6.3.1.10). Catalysed by adenosylcobinamide-phosphate synthase: Hipma_0075.
(4) Adenosyl cobinamide => Adenosyl cobinamide phosphate. Adenosyl cobinamide + ATP <=> Adenosyl cobinamide phosphate + ADP (R05221, EC 2.7.1.156). Catalysed by adenosylcobinamide kinase / adenosylcobinamide-phosphate guanylyltransferase: Hipma_1320. Alternatively: Adenosyl cobinamide + GTP <=> Adenosyl cobinamide phosphate + GDP (R06558, EC 2.7.1.156). Catalysed by adenosylcobinamide kinase / adenosylcobinamide-phosphate guanylyltransferase: Hipma_1320.
* Alternative to steps 3-4: Adenosyl cobyrinate hexaamide => Adenosyl cobinamide phosphate. Adenosyl cobyrinate hexaamide + D-1-Aminopropan-2-ol O-phosphate + ATP <=> Adenosyl cobinamide phosphate + ADP + Orthophosphate (R06529, EC 6.3.1.10). Catalysed by adenosylcobinamide-phosphate synthase: Hipma_0075.
(5) Adenosyl cobinamide phosphate => Adenosine-GDP-cobinamide. Adenosyl cobinamide phosphate + GTP <=> Adenosine-GDP-cobinamide + Diphosphate (R05222, EC 2.7.7.62). Catalysed by adenosylcobinamide kinase / adenosylcobinamide-phosphate guanylyltransferase: Hipma_1320.
(6) New starting compound: Dimethylbenzimidazole => N1-(5-Phospho-alpha-D-ribosyl)-5,6-dimethylbenzimidazole. Nicotinate D-ribonucleotide + Dimethylbenzimidazole <=> Nicotinate + N1-(5-Phospho-alpha-D-ribosyl)-5,6-dimethylbenzimidazole + H+ (R04148, EC 2.4.2.21). Catalysed by nicotinate-nucleotide--dimethylbenzimidazole phosphoribosyltransferase: Hipma_0071.
(7) N1-(5-Phospho-alpha-D-ribosyl)-5,6-dimethylbenzimidazole => alpha-Ribazole. N1-(5-Phospho-alpha-D-ribosyl)-5,6-dimethylbenzimidazole + H2O <=> alpha-Ribazole + Orthophosphate (R04594, EC 3.1.3.73). Catalysed by alpha-ribazole phosphatase: Hipma_1519.
(8) Adenosine-GDP-cobinamide + alpha-Ribazole => Cobamide coenzyme. Cobamide coenzyme + GMP <=> Adenosine-GDP-cobinamide + alpha-Ribazole (R05223, EC 2.7.8.26). Catalysed by adenosylcobinamide-GDP ribazoletransferase: Hipma_0072.

Reaction sequence 2:
(1) UMP <=> UDP. ATP + UMP <=> ADP + UDP (R00158, EC 2.7.4.22). Catalysed by uridylate kinase: Hipma_1510.
(2) UDP <=> UTP. ATP + UDP <=> ADP + UTP (R00156, EC 2.7.4.6). Catalysed by nucleoside-diphosphate kinase: Hipma_1218.
(3) UTP => CTP. ATP + UTP + Ammonia <=> ADP + Orthophosphate + CTP (R00571, EC 6.3.4.2). Catalysed by CTP synthase: Hipma_1676. Alternatively: ATP + UTP + L-Glutamine + H2O <=> ADP + Orthophosphate + CTP + L-Glutamate (R00573, EC 6.3.4.2). Catalysed by CTP synthase: Hipma_1676.
(4) CTP <=> CDP. ATP + CDP <=> ADP + CTP (R00570, EC 2.7.4.6). Catalysed by nucleoside-diphosphate kinase: Hipma_1218.

Reaction sequence 3:
(1) L-Aspartate => Iminoaspartate. L-Aspartate + Oxygen <=> Iminoaspartate + Hydrogen peroxide (R00481, EC 1.4.3.16). Catalysed by L-aspartate oxidase: Hipma_1629.
(2) Iminoaspartate => Quinolinate. Quinolinate + 2 H2O + Orthophosphate <=> Iminoaspartate + Glycerone phosphate (R04292, EC 2.5.1.72). Catalysed by quinolinate synthase: Hipma_1554.
(3) Quinolinate => Nicotinate D-ribonucleotide. Nicotinate D-ribonucleotide + Diphosphate + CO2 <=> Quinolinate + 5-Phospho-alpha-D-ribose 1-diphosphate (R03348, EC 2.4.2.19). Catalysed by nicotinate-nucleotide pyrophosphorylase (carboxylating): Hipma_1555.
(4) Nicotinate D-ribonucleotide => Deamino-NAD+. ATP + Nicotinate D-ribonucleotide <=> Diphosphate + Deamino-NAD+ (R03005, EC 2.7.7.18). Catalysed by nicotinate-nucleotide adenylyltransferase: Hipma_0287.
(5) Deamino-NAD+ => NAD+. ATP + Deamino-NAD+ + Ammonia <=> AMP + Diphosphate + NAD+ (R00189, EC 6.3.1.5). Catalysed by NAD+ synthase: Hipma_1557.

Reaction sequence 4:
(1) L-Valine <=> 3-Methyl-2-oxobutanoic acid. L-Valine + 2-Oxoglutarate <=> 3-Methyl-2-oxobutanoic acid + L-Glutamate (R01214, EC 2.6.1.42). Catalysed by branched-chain amino acid aminotransferase: Hipma_1577.
(2) 3-Methyl-2-oxobutanoic acid => 2-Dehydropantoate. 5,10-Methylenetetrahydrofolate + 3-Methyl-2-oxobutanoic acid + H2O <=> Tetrahydrofolate + 2-Dehydropantoate (R01226, EC 2.1.2.11). Catalysed by 3-methyl-2-oxobutanoate hydroxymethyltransferase: Hipma_1074.
(3) 2-Dehydropantoate => (R)-Pantoate. (R)-Pantoate + NADP+ <=> 2-Dehydropantoate + NADPH + H+ (R02472, EC 1.1.1.169). Catalysed by 2-dehydropantoate 2-reductase: Hipma_0696, Hipma_1069.
(4) New starting compound: L-Aspartate => beta-Alanine. L-Aspartate <=> beta-Alanine + CO2 (R00489, EC 4.1.1.11). Catalysed by aspartate 1-decarboxylase: Hipma_1072.
(5) (R)-Pantoate + beta-Alanine => Pantothenate. ATP + (R)-Pantoate + beta-Alanine <=> AMP + Diphosphate + Pantothenate (R02473, EC 6.3.2.1). Catalysed by pantoate--beta-alanine ligase: Hipma_1073.

Reaction sequence 5:
(1) Pantothenate => D-4'-Phosphopantothenate. ATP + Pantothenate <=> ADP + D-4'-Phosphopantothenate (R03018, EC 2.7.1.33). Catalysed by type III pantothenate kinase: Hipma_0866.
(2) D-4'-Phosphopantothenate => (R)-4'-Phosphopantothenoyl-L-cysteine. CTP + D-4'-Phosphopantothenate + L-Cysteine <=> CMP + Diphosphate + (R)-4'-Phosphopantothenoyl-L-cysteine (R04231, EC 6.3.2.5). Catalysed by phosphopantothenoylcysteine decarboxylase / phosphopantothenate---cysteine ligase: Hipma_1492.
(3) (R)-4'-Phosphopantothenoyl-L-cysteine => Pantetheine 4'-phosphate. (R)-4'-Phosphopantothenoyl-L-cysteine <=> Pantetheine 4'-phosphate + CO2 (R03269, EC 4.1.1.36). Catalysed by phosphopantothenoylcysteine decarboxylase / phosphopantothenate---cysteine ligase: Hipma_1492.
(4) Pantetheine 4'-phosphate => Dephospho-CoA. ATP + Pantetheine 4'-phosphate <=> Diphosphate + Dephospho-CoA (R03035, EC 2.7.7.3). Catalysed by pantetheine-phosphate adenylyltransferase: Hipma_1026.
(5) Dephospho-CoA => CoA. ATP + Dephospho-CoA <=> ADP + CoA (R00130, EC 2.7.1.24). Catalysed by dephospho-CoA kinase: Hipma_1570.

Reaction sequence 6:
(1) Pimeloyl-[acyl-carrier protein] => 8-Amino-7-oxononanoate. Pimeloyl-[acyl-carrier protein] + L-Alanine <=> 8-Amino-7-oxononanoate + Acyl-carrier protein + CO2 (R10124, EC 2.3.1.47). Catalysed by 8-amino-7-oxononanoate synthase: Hipma_0410, Hipma_1682.
(2) New starting compound: Pimeloyl-CoA => 8-Amino-7-oxononanoate. Pimeloyl-CoA + L-Alanine <=> 8-Amino-7-oxononanoate + CoA + CO2 (R03210, EC 2.3.1.47). Catalysed by 8-amino-7-oxononanoate synthase: Hipma_0410, Hipma_1682.
(3) 8-Amino-7-oxononanoate => 7,8-Diaminononanoate. S-Adenosyl-L-methionine + 8-Amino-7-oxononanoate <=> S-Adenosyl-4-methylthio-2-oxobutanoate + 7,8-Diaminononanoate (R03231, EC 2.6.1.62). Catalysed by adenosylmethionine---8-amino-7-oxononanoate aminotransferase: Hipma_0412.
(4) 7,8-Diaminononanoate => Dethiobiotin. ATP + 7,8-Diaminononanoate + CO2 <=> ADP + Orthophosphate + Dethiobiotin (R03182, EC 6.3.3.3). Catalysed by dethiobiotin synthetase: Hipma_0413.
(5) Dethiobiotin => Biotin. Dethiobiotin + Sulfur donor + 2 S-Adenosyl-L-methionine + 2 e- + 2 H+ <=> Biotin + 2 L-Methionine + 2 5'-Deoxyadenosine (R01078, EC 2.8.1.6). Catalysed by biotin synthase: Hipma_0411.

Reaction sequence 7:
(1) IMP => N6-(1,2-Dicarboxyethyl)-AMP. GTP + IMP + L-Aspartate <=> GDP + Orthophosphate + N6-(1,2-Dicarboxyethyl)-AMP (R01135, EC 6.3.4.4). Catalysed by adenylosuccinate synthase: Hipma_1670.
(2) N6-(1,2-Dicarboxyethyl)-AMP => AMP. N6-(1,2-Dicarboxyethyl)-AMP <=> Fumarate + AMP (R01083, EC 4.3.2.2). Catalysed by adenylosuccinate lyase: Hipma_0348.
(3) AMP => ADP. ATP + AMP <=> 2 ADP (R00127, EC 2.7.4.3). Catalysed by adenylate kinase: Hipma_1356.
(4) ADP => ATP. ATP + NDP <=> ADP + Nucleoside triphosphate (R00331, EC 2.7.4.6). Catalysed by nucleoside-diphosphate kinase: Hipma_1218.

Reaction sequence 8 (genes listed for only part of it):
(1) Uroporphyrinogen III => Precorrin 2. 2 S-Adenosyl-L-methionine + Uroporphyrinogen III <=> 2 S-Adenosyl-L-homocysteine + Precorrin 2 (R03194, EC 2.1.1.107). Catalysed by uroporphyrin-III C-methyltransferase: Hipma_1605.
(2) Precorrin 2 => Sirohydrochlorin. Precorrin 2 + NAD+ <=> Sirohydrochlorin + NADH + H+ (R03947, EC 1.3.1.76). Catalysed by precorrin-2 dehydrogenase: Hipma_1609.
(3) Sirohydrochlorin => Cobalt-sirohydrochlorin. Sirohydrochlorin + Cobalt ion <=> Cobalt-sirohydrochlorin + 2 H+ (R05807, EC 4.99.1.3). Catalysed by sirohydrochlorin cobaltochelatase: Hipma_1601.
(4) Cobalt-sirohydrochlorin => Cobalt-factor III. Cobalt-sirohydrochlorin + S-Adenosyl-L-methionine <=> Cobalt-factor III + S-Adenosyl-L-homocysteine (R05808, EC 2.1.1.151). Catalysed by precorrin-2/cobalt-factor-2 C20-methyltransferase: Hipma_1606.
(5) Cobalt-factor III => Cobalt-precorrin 4. S-Adenosyl-L-methionine + Cobalt-factor III + Reduced acceptor <=> S-Adenosyl-L-homocysteine + Cobalt-precorrin 4 + Acceptor (R11580, EC 2.1.1.272). Catalysed by precorrin-3B C17-methyltransferase / cobalt-factor III methyltransferase: Hipma_1595.
(6) Cobalt-precorrin 4 => Cobalt-precorrin 5A. Cobalt-precorrin 4 + S-Adenosyl-L-methionine <=> Cobalt-precorrin 5A + S-Adenosyl-L-homocysteine (R05810, EC 2.1.1.271). Catalysed by precorrin-4/cobalt-precorrin-4 C11-methyltransferase: Hipma_1597.
(7) Cobalt-precorrin 5A => Cobalt-precorrin 5B. Cobalt-precorrin 5A + H2O <=> Cobalt-precorrin 5B + Acetaldehyde (R07772, EC 3.7.1.12). Catalysed by cobalt-precorrin 5A hydrolase: Hipma_1596.
(8) Cobalt-precorrin 5B => Cobalt-precorrin 6. Cobalt-precorrin 5B + S-Adenosyl-L-methionine <=> Cobalt-precorrin 6 + S-Adenosyl-L-homocysteine (R07773, EC 2.1.1.195). Catalysed by cobalt-precorrin-5B (C1)-methyltransferase: Hipma_1599.
(9) Cobalt-precorrin 6 => Cobalt-dihydro-precorrin 6. Cobalt-precorrin 6 + NADH + H+ <=> Cobalt-dihydro-precorrin 6 + NAD+ (R05812, EC 1.3.1.106). Catalysed by precorrin-6A/cobalt-precorrin-6A reductase: Hipma_1608.
(10) Cobalt-dihydro-precorrin 6 => Cobalt-precorrin 7. Reaction R07774. No gene is listed for this step.
(11) Cobalt-precorrin 7 => Cobalt-precorrin 8. Cobalt-precorrin 7 + S-Adenosyl-L-methionine <=> Cobalt-precorrin 8 + S-Adenosyl-L-homocysteine (R07775, EC 2.1.1.289). Catalysed by cobalt-precorrin-7 (C5)-methyltransferase: Hipma_1598.
(12) Cobalt-precorrin 8 <=> Cobyrinate (R05814, EC 5.4.99.60). Catalysed by precorrin-8X/cobalt-precorrin-8 methylmutase: Hipma_1607.
(13) Cobyrinate => Cob(II)yrinate a,c diamide. Cobyrinate + 2 L-Glutamine + 2 ATP + 2 H2O <=> Cob(II)yrinate a,c diamide + 2 L-Glutamate + 2 ADP + 2 Orthophosphate (R05815, EC 6.3.5.11). Catalysed by cobyrinic acid a,c-diamide synthase: Hipma_1600.

Reaction sequence 9 (genes listed for only part of it):
(1) L-Glutamate => L-Glutamyl-tRNA(Glu). tRNA(Glu) + L-Glutamate + ATP <=> L-Glutamyl-tRNA(Glu) + Diphosphate + AMP (R05578, EC 6.1.1.17). Catalysed by glutamyl-tRNA synthetase: Hipma_0565.
(2) L-Glutamyl-tRNA(Glu) => (S)-4-Amino-5-oxopentanoate. L-Glutamyl-tRNA(Glu) + NADPH + H+ <=> (S)-4-Amino-5-oxopentanoate + tRNA(Glu) + NADP+ (R04109, EC 1.2.1.70). Catalysed by glutamyl-tRNA reductase: Hipma_0008.
(3) (S)-4-Amino-5-oxopentanoate => 5-Aminolevulinate. 5-Aminolevulinate <=> (S)-4-Amino-5-oxopentanoate (R02272, EC 5.4.3.8). Catalysed by glutamate-1-semialdehyde 2,1-aminomutase: Hipma_0845.
(4) 5-Aminolevulinate => Porphobilinogen. 2 5-Aminolevulinate <=> Porphobilinogen + 2 H2O (R00036, EC 4.2.1.24). Catalysed by porphobilinogen synthase: Hipma_0334.
(5) Porphobilinogen => Hydroxymethylbilane. 4 Porphobilinogen + H2O <=> Hydroxymethylbilane + 4 Ammonia (R00084, EC 2.5.1.61). Catalysed by hydroxymethylbilane synthase: Hipma_0009.
(6) Hydroxymethylbilane => Uroporphyrinogen III. Hydroxymethylbilane <=> Uroporphyrinogen III + H2O (R03165, EC 4.2.1.75). Catalysed by uroporphyrinogen-III synthase: Hipma_0010.
(7) Uroporphyrinogen III => Coproporphyrinogen III. Uroporphyrinogen III <=> Coproporphyrinogen III + 4 CO2 (R03197, EC 4.1.1.37). Catalysed by uroporphyrinogen decarboxylase: Hipma_1229.
(8) Coproporphyrinogen III => Protoporphyrinogen IX. Reaction R03220 or R06895. No gene is listed for this step.
(9) Protoporphyrinogen IX => Protoporphyrin. Protoporphyrinogen IX + 3 Oxygen <=> Protoporphyrin + 3 Hydrogen peroxide (R03222, EC 1.3.3.4). Catalysed by protoporphyrinogen/coproporphyrinogen III oxidase: Hipma_0622.
(10) Protoporphyrin => Heme. Protoporphyrin + Fe2+ <=> Heme + 2 H+ (R00310, EC 4.98.1.1). Catalysed by protoporphyrin/coproporphyrin ferrochelatase: Hipma_1230.

Reaction sequence 10 (genes listed for only part of it):
(1) GTP => 2,5-Diamino-6-(5-phospho-D-ribosylamino)pyrimidin-4(3H)-one. GTP + 4 H2O <=> Formate + 2,5-Diamino-6-(5-phospho-D-ribosylamino)pyrimidin-4(3H)-one + 2 Orthophosphate (R00425, EC 3.5.4.25). Catalysed by 3,4-dihydroxy 2-butanone 4-phosphate synthase / GTP cyclohydrolase II: Hipma_1440.
(2) 2,5-Diamino-6-(5-phospho-D-ribosylamino)pyrimidin-4(3H)-one => 5-Amino-6-(5'-phosphoribosylamino)uracil. 2,5-Diamino-6-(5-phospho-D-ribosylamino)pyrimidin-4(3H)-one + H2O <=> 5-Amino-6-(5'-phosphoribosylamino)uracil + Ammonia (R03459, EC 3.5.4.26). Catalysed by diaminohydroxyphosphoribosylaminopyrimidine deaminase / 5-amino-6-(5-phosphoribosylamino)uracil reductase: Hipma_1438.
(3) 5-Amino-6-(5'-phosphoribosylamino)uracil => 5-Amino-6-(5'-phospho-D-ribitylamino)uracil. 5-Amino-6-(5'-phospho-D-ribitylamino)uracil + NADP+ <=> 5-Amino-6-(5'-phosphoribosylamino)uracil + NADPH + H+ (R03458, EC 1.1.1.193). Catalysed by diaminohydroxyphosphoribosylaminopyrimidine deaminase / 5-amino-6-(5-phosphoribosylamino)uracil reductase: Hipma_1438.
(4) 5-Amino-6-(5'-phospho-D-ribitylamino)uracil => 5-Amino-6-(1-D-ribitylamino)uracil. Reaction R07280. No gene is listed for this step.
(5) New starting compound: D-Ribulose 5-phosphate => L-3,4-Dihydroxybutan-2-one 4-phosphate. D-Ribulose 5-phosphate <=> L-3,4-Dihydroxybutan-2-one 4-phosphate + Formate (R07281, EC 4.1.99.12). Catalysed by 3,4-dihydroxy 2-butanone 4-phosphate synthase / GTP cyclohydrolase II: Hipma_1440.
(6) 5-Amino-6-(1-D-ribitylamino)uracil + L-3,4-Dihydroxybutan-2-one 4-phosphate => 6,7-Dimethyl-8-(D-ribityl)lumazine. 5-Amino-6-(1-D-ribitylamino)uracil + L-3,4-Dihydroxybutan-2-one 4-phosphate <=> 6,7-Dimethyl-8-(D-ribityl)lumazine + 2 H2O + Orthophosphate (R04457, EC 2.5.1.78). Catalysed by 6,7-dimethyl-8-ribityllumazine synthase: Hipma_1441.
(7) 6,7-Dimethyl-8-(D-ribityl)lumazine => Riboflavin. 2 6,7-Dimethyl-8-(D-ribityl)lumazine <=> Riboflavin + 5-Amino-6-(1-D-ribitylamino)uracil (R00066, EC 2.5.1.9). Catalysed by riboflavin synthase: Hipma_1439.
(8) Riboflavin => FMN. ATP + Riboflavin <=> ADP + FMN (R00549, EC 2.7.1.26). Catalysed by riboflavin kinase / FMN adenylyltransferase: Hipma_1541.
(9) FMN => FAD. ATP + FMN <=> Diphosphate + FAD (R00161, EC 2.7.7.2). Catalysed by riboflavin kinase / FMN adenylyltransferase: Hipma_1541.

Reaction sequence 11 (genes listed for only part of it):
(1) L-Glutamyl-tRNA(Glu) => (S)-4-Amino-5-oxopentanoate. Reaction R04109 (Hipma_0008), as in step 2 of reaction sequence 9.
(2) (S)-4-Amino-5-oxopentanoate => 5-Aminolevulinate. Reaction R02272 (Hipma_0845), as in step 3 of reaction sequence 9.
(3) 5-Aminolevulinate => Porphobilinogen. Reaction R00036 (Hipma_0334), as in step 4 of reaction sequence 9.
(4) Porphobilinogen => Hydroxymethylbilane. Reaction R00084 (Hipma_0009), as in step 5 of reaction sequence 9.
(5) Hydroxymethylbilane => Uroporphyrinogen III. Reaction R03165 (Hipma_0010), as in step 6 of reaction sequence 9.
(6) Uroporphyrinogen III => Coproporphyrinogen III. Reaction R03197 (Hipma_1229), as in step 7 of reaction sequence 9.
(7) Coproporphyrinogen III => Coproporphyrin III. Coproporphyrinogen III + 3 Oxygen <=> Coproporphyrin III + 3 Hydrogen peroxide (R04178, EC 1.3.3.15). Catalysed by protoporphyrinogen/coproporphyrinogen III oxidase: Hipma_0622.
(8) Coproporphyrin III => Fe-coproporphyrin III. Fe-coproporphyrin III + 2 H+ <=> Coproporphyrin III + Fe2+ (R11329, EC 4.99.1.9). Catalysed by protoporphyrin/coproporphyrin ferrochelatase: Hipma_1230.
(9) Fe-coproporphyrin III => Heme. Reaction R11522. No gene is listed for this step.

Reaction sequence 12 (genes listed for only part of it):
(1) Malonyl-[acyl-carrier protein] => Malonyl-[acp] methyl ester. S-Adenosyl-L-methionine + Malonyl-[acyl-carrier protein] <=> S-Adenosyl-L-homocysteine + Malonyl-[acp] methyl ester (R09543, EC 2.1.1.197). Catalysed by malonyl-CoA O-methyltransferase: Hipma_0408.
(2) Malonyl-[acp] methyl ester => 3-Ketoglutaryl-[acp] methyl ester. Malonyl-[acp] methyl ester + Malonyl-[acyl-carrier protein] <=> 3-Ketoglutaryl-[acp] methyl ester + CO2 + Acyl-carrier protein (R10115, EC 2.3.1.179). Catalysed by 3-oxoacyl-[acyl-carrier-protein] synthase II: Hipma_1210.
(3) 3-Ketoglutaryl-[acp] methyl ester => 3-Hydroxyglutaryl-[acp] methyl ester. 3-Ketoglutaryl-[acp] methyl ester + NADPH + H+ <=> 3-Hydroxyglutaryl-[acp] methyl ester + NADP+ (R10116, EC 1.1.1.100). Catalysed by 3-oxoacyl-[acyl-carrier protein] reductase: Hipma_1212, Hipma_1646.
(4) 3-Hydroxyglutaryl-[acp] methyl ester => Enoylglutaryl-[acp] methyl ester. 3-Hydroxyglutaryl-[acp] methyl ester <=> Enoylglutaryl-[acp] methyl ester + H2O (R10117, EC 4.2.1.59). Catalysed by 3-hydroxyacyl-[acyl-carrier-protein] dehydratase: Hipma_1294.
(5) Enoylglutaryl-[acp] methyl ester => Glutaryl-[acp] methyl ester. Reaction R10118. No gene is listed for this step.
(6) Glutaryl-[acp] methyl ester => 3-Ketopimeloyl-[acp] methyl ester. Glutaryl-[acp] methyl ester + Malonyl-[acyl-carrier protein] <=> 3-Ketopimeloyl-[acp] methyl ester + CO2 + Acyl-carrier protein (R10119, EC 2.3.1.179). Catalysed by 3-oxoacyl-[acyl-carrier-protein] synthase II: Hipma_1210.
(7) 3-Ketopimeloyl-[acp] methyl ester => 3-Hydroxypimeloyl-[acp] methyl ester. 3-Ketopimeloyl-[acp] methyl ester + NADPH + H+ <=> 3-Hydroxypimeloyl-[acp] methyl ester + NADP+ (R10120, EC 1.1.1.100). Catalysed by 3-oxoacyl-[acyl-carrier protein] reductase: Hipma_1212, Hipma_1646.
(8) 3-Hydroxypimeloyl-[acp] methyl ester => Enoylpimeloyl-[acp] methyl ester. 3-Hydroxypimeloyl-[acp] methyl ester <=> Enoylpimeloyl-[acp] methyl ester + H2O (R10121, EC 4.2.1.59). Catalysed by 3-hydroxyacyl-[acyl-carrier-protein] dehydratase: Hipma_1294.
(9) Enoylpimeloyl-[acp] methyl ester => Pimeloyl-[acyl-carrier protein] methyl ester. Reaction R10122. No gene is listed for this step.
(10) Pimeloyl-[acyl-carrier protein] methyl ester => Pimeloyl-[acyl-carrier protein]. Reaction R09725. No gene is listed for this step.

Reaction sequence 13 (genes listed for only part of it):
(1) Uroporphyrinogen III => Precorrin 2. Reaction R03194 (Hipma_1605), as in step 1 of reaction sequence 8.
(2) Precorrin 2 => Precorrin 3A. S-Adenosyl-L-methionine + Precorrin 2 <=> S-Adenosyl-L-homocysteine + Precorrin 3A + H+ (R03948, EC 2.1.1.130). Catalysed by precorrin-2/cobalt-factor-2 C20-methyltransferase: Hipma_1606.
(3) Precorrin 3A => Precorrin 3B. Reaction R05217. No gene is listed for this step.
(4) Precorrin 3B => Precorrin 4. S-Adenosyl-L-methionine + Precorrin 3B <=> S-Adenosyl-L-homocysteine + Precorrin 4 (R05180, EC 2.1.1.131). Catalysed by precorrin-3B C17-methyltransferase / cobalt-factor III methyltransferase: Hipma_1595.
(5) Precorrin 4 => Precorrin 5. S-Adenosyl-L-methionine + Precorrin 4 <=> S-Adenosyl-L-homocysteine + Precorrin 5 (R05181, EC 2.1.1.133). Catalysed by precorrin-4/cobalt-precorrin-4 C11-methyltransferase: Hipma_1597.
(6) Precorrin 5 => Precorrin 6X. Reaction R05219. No gene is listed for this step.
(7) Precorrin 6X => Precorrin 6Y. Precorrin 6Y + NADP+ <=> Precorrin 6X + NADPH + H+ (R05150, EC 1.3.1.54). Catalysed by precorrin-6A/cobalt-precorrin-6A reductase: Hipma_1608.
(8) Precorrin 6Y => Precorrin 8X. Reaction R05149. No gene is listed for this step.
(9) Precorrin 8X <=> Hydrogenobyrinate (R05177, EC 5.4.99.61). Catalysed by precorrin-8X/cobalt-precorrin-8 methylmutase: Hipma_1607.
(10) Hydrogenobyrinate => Hydrogenobyrinate a,c diamide. Hydrogenobyrinate + 2 L-Glutamine + 2 ATP + 2 H2O <=> Hydrogenobyrinate a,c diamide + 2 Orthophosphate + 2 L-Glutamate + 2 ADP (R05224, EC 6.3.5.9). Catalysed by cobyrinic acid a,c-diamide synthase: Hipma_1600.
(11) Hydrogenobyrinate a,c diamide => Cob(II)yrinate a,c diamide. Reaction R05227. No gene is listed for this step.

Reaction sequence 14:
(1) L-Glutamine => Carbamoyl phosphate. 2 ATP + L-Glutamine + HCO3- + H2O <=> 2 ADP + Orthophosphate + L-Glutamate + Carbamoyl phosphate (R00575, EC 6.3.5.5). Catalysed by carbamoyl-phosphate synthase large subunit: Hipma_1183; carbamoyl-phosphate synthase small subunit: Hipma_0982.
(2) Carbamoyl phosphate => N-Carbamoyl-L-aspartate. Carbamoyl phosphate + L-Aspartate <=> Orthophosphate + N-Carbamoyl-L-aspartate (R01397, EC 2.1.3.2). Catalysed by aspartate carbamoyltransferase catalytic subunit: Hipma_0501.
(3) N-Carbamoyl-L-aspartate => (S)-Dihydroorotate. (S)-Dihydroorotate + H2O <=> N-Carbamoyl-L-aspartate (R01993, EC 3.5.2.3). Catalysed by dihydroorotase: Hipma_0517.
(4) (S)-Dihydroorotate => Orotate. (S)-Dihydroorotate + NAD+ <=> Orotate + H+ + NADH (R01869, EC 1.3.1.14). Catalysed by dihydroorotate dehydrogenase electron transfer subunit: Hipma_1181; dihydroorotate dehydrogenase (NAD+) catalytic subunit: Hipma_1180.
(5) Orotate + 5-Phospho-alpha-D-ribose 1-diphosphate => Orotidine 5'-phosphate. Orotidine 5'-phosphate + Diphosphate <=> Orotate + 5-Phospho-alpha-D-ribose 1-diphosphate (R01870, EC 2.4.2.10). Catalysed by orotate phosphoribosyltransferase: Hipma_1444.
(6) Orotidine 5'-phosphate => UMP. Orotidine 5'-phosphate <=> UMP + CO2 (R00965, EC 4.1.1.23). Catalysed by orotidine-5'-phosphate decarboxylase: Hipma_1443.

Reaction sequence 15 (genes listed for only part of it):
(1) Chorismate => 3-[(1-Carboxyvinyl)oxy]benzoate. Chorismate <=> 3-[(1-Carboxyvinyl)oxy]benzoate + H2O (R10666, EC 4.2.1.151). Catalysed by chorismate dehydratase: Hipma_1576.
(2) 3-[(1-Carboxyvinyl)oxy]benzoate => 6-Amino-6-deoxyfutalosine. S-Adenosyl-L-methionine + 3-[(1-Carboxyvinyl)oxy]benzoate + H2O <=> 6-Amino-6-deoxyfutalosine + L-Methionine + HCO3- (R10667, EC 2.5.1.120). Catalysed by aminodeoxyfutalosine synthase: Hipma_0825.
(3) 6-Amino-6-deoxyfutalosine => Futalosine. 6-Amino-6-deoxyfutalosine + H2O <=> Futalosine + Ammonia (R10695, EC 3.5.4.40). Catalysed by aminodeoxyfutalosine deaminase: Hipma_0327.
(4) Futalosine => Dehypoxanthine futalosine. Reaction R08587. No gene is listed for this step.
(5) Dehypoxanthine futalosine => Cyclic dehypoxanthine futalosine. Dehypoxanthine futalosine + S-Adenosyl-L-methionine <=> Cyclic dehypoxanthine futalosine + 5'-Deoxyadenosine + L-Methionine (R08588, EC 1.21.98.1). Catalysed by cyclic dehypoxanthinyl futalosine synthase: Hipma_0826.
(6) Cyclic dehypoxanthine futalosine => 1,4-Dihydroxy-6-naphthoate. Cyclic dehypoxanthine futalosine <=> 1,4-Dihydroxy-6-naphthoate + Glycerone (R08589, EC 4.1.99.29). Catalysed by 5,8-dihydroxy-2-naphthoate synthase: Hipma_0619.

Reaction sequence 16 (genes listed for only part of it):
(1) Glycine + NAD+ => ADP-5-ethyl-4-methylthiazole-2-carboxylate. NAD+ + Glycine + Hydrogen sulfide <=> Nicotinamide + ADP-5-ethyl-4-methylthiazole-2-carboxylate + 3 H2O (R12026, EC 2.4.2.59). Catalysed by sulfide-dependent adenosine diphosphate thiazole synthase: Hipma_0421.
(2) ADP-5-ethyl-4-methylthiazole-2-carboxylate => 2-(2-Carboxy-4-methylthiazol-5-yl)ethyl phosphate. Reaction R10711. No gene is listed for this step.
(3) New starting compound: Aminoimidazole ribotide => 4-Amino-2-methyl-5-(phosphooxymethyl)pyrimidine. Aminoimidazole ribotide + S-Adenosyl-L-methionine <=> 4-Amino-2-methyl-5-(phosphooxymethyl)pyrimidine + 5'-Deoxyadenosine + L-Methionine + Formate + CO (R03472, EC 4.1.99.17). Catalysed by phosphomethylpyrimidine synthase: Hipma_1048.
(4) 4-Amino-2-methyl-5-(phosphooxymethyl)pyrimidine => 4-Amino-5-hydroxymethyl-2-methylpyrimidine diphosphate. Reaction R04509. No gene is listed for this step.
(5) 4-Amino-5-hydroxymethyl-2-methylpyrimidine diphosphate + 2-(2-Carboxy-4-methylthiazol-5-yl)ethyl phosphate => Thiamin monophosphate. 4-Amino-5-hydroxymethyl-2-methylpyrimidine diphosphate + 2-(2-Carboxy-4-methylthiazol-5-yl)ethyl phosphate <=> Thiamin monophosphate + Diphosphate + CO2 (R10712, EC 2.5.1.3). Catalysed by thiamine-phosphate pyrophosphorylase: Hipma_0445.
(6) Thiamin monophosphate => Thiamin diphosphate. ATP + Thiamin monophosphate <=> ADP + Thiamin diphosphate (R00617, EC 2.7.4.16). Catalysed by thiamine-monophosphate kinase: Hipma_0276.

Reaction sequence 17 (genes listed for only part of it):
(1) Tetrahydrofolate => 5,10-Methylenetetrahydrofolate. 5,10-Methylenetetrahydrofolate + Glycine + H2O <=> Tetrahydrofolate + L-Serine (R00945, EC 2.1.2.1). Catalysed by glycine hydroxymethyltransferase: Hipma_1306.
(2) 5,10-Methylenetetrahydrofolate <=> 5,10-Methenyltetrahydrofolate. 5,10-Methylenetetrahydrofolate + NADP+ <=> 5,10-Methenyltetrahydrofolate + NADPH (R01220, EC 1.5.1.5). Catalysed by methylenetetrahydrofolate dehydrogenase (NADP+) / methenyltetrahydrofolate cyclohydrolase: Hipma_0715.
(3) 5,10-Methenyltetrahydrofolate <=> 10-Formyltetrahydrofolate. 5,10-Methenyltetrahydrofolate + H2O <=> 10-Formyltetrahydrofolate + H+ (R01655, EC 3.5.4.9). Catalysed by methylenetetrahydrofolate dehydrogenase (NADP+) / methenyltetrahydrofolate cyclohydrolase: Hipma_0715.
(4) 10-Formyltetrahydrofolate => Tetrahydrofolate. Reaction R00943. No gene is listed for this step.

Further reactions:
* Demethylmenaquinol => Menaquinol. Demethylmenaquinol + S-Adenosyl-L-methionine <=> Menaquinol + S-Adenosyl-L-homocysteine (R09736, EC 2.1.1.163). Catalysed by demethylmenaquinone methyltransferase / 2-methoxy-6-polyprenyl-1,4-benzoquinol methylase: Hipma_0337.
* 4-Hydroxybenzoate + all-trans-Polyprenyl diphosphate => 4-Hydroxy-3-polyprenylbenzoate. all-trans-Polyprenyl diphosphate + 4-Hydroxybenzoate <=> 4-Hydroxy-3-polyprenylbenzoate + Diphosphate (R05000, EC 2.5.1.39). Catalysed by 4-hydroxybenzoate polyprenyltransferase: Hipma_1500.
* 4-Hydroxy-3-polyprenylbenzoate => 2-Polyprenylphenol. 2-Polyprenylphenol + CO2 <=> 4-Hydroxy-3-polyprenylbenzoate (R04985, EC 4.1.1.98). Catalysed by 4-hydroxy-3-polyprenylbenzoate decarboxylase: Hipma_1542; flavin prenyltransferase: Hipma_0726.
* 2-Methoxy-6-all-trans-polyprenyl-1,4-benzoquinol => 5-Methoxy-2-methyl-3-(all-trans-polyprenyl)benzene-1,4-diol. S-Adenosyl-L-methionine + 2-Methoxy-6-all-trans-polyprenyl-1,4-benzoquinol <=> S-Adenosyl-L-homocysteine + 5-Methoxy-2-methyl-3-(all-trans-polyprenyl)benzene-1,4-diol (R09737, EC 2.1.1.201). Catalysed by demethylmenaquinone methyltransferase / 2-methoxy-6-polyprenyl-1,4-benzoquinol methylase: Hipma_0337.
* 6-(Hydroxymethyl)-7,8-dihydropterin => Dihydropteroate. 6-(Hydroxymethyl)-7,8-dihydropterin + 4-Aminobenzoate <=> Dihydropteroate + H2O (R03066, EC 2.5.1.15). Catalysed by dihydropteroate synthase: Hipma_0548.
* 6-Hydroxymethyl-7,8-dihydropterin diphosphate => Dihydropteroate. 6-Hydroxymethyl-7,8-dihydropterin diphosphate + 4-Aminobenzoate <=> Diphosphate + Dihydropteroate (R03067, EC 2.5.1.15). Catalysed by dihydropteroate synthase: Hipma_0548.
* Dihydropteroate => Dihydrofolate. ATP + Dihydropteroate + L-Glutamate <=> ADP + Orthophosphate + Dihydrofolate (R02237, EC 6.3.2.12, 6.3.2.17). Catalysed by dihydrofolate synthase / folylpolyglutamate synthase: Hipma_0587.
* D-Glucose 1-phosphate => UDP-glucose. UTP + D-Glucose 1-phosphate <=> Diphosphate + UDP-glucose (R00289, EC 2.7.7.9). Catalysed by UTP--glucose-1-phosphate uridylyltransferase: Hipma_1119.
* UDP-glucose => UDP-glucuronate. UDP-glucose + H2O + 2 NAD+ <=> UDP-glucuronate + 2 NADH + 2 H+ (R00286, EC 1.1.1.22). Catalysed by UDPglucose 6-dehydrogenase: Hipma_1276.
* 3-Amino-2-oxopropyl phosphate => Pyridoxine phosphate. 3-Amino-2-oxopropyl phosphate + 1-Deoxy-D-xylulose 5-phosphate <=> Pyridoxine phosphate + Orthophosphate + 2 H2O (R05838, EC 2.6.99.2). Catalysed by pyridoxine 5-phosphate synthase: Hipma_0585.
* GTP => (8S)-3',8-Cyclo-7,8-dihydroguanosine 5'-triphosphate. GTP + S-Adenosyl-L-methionine + Reduced acceptor <=> (8S)-3',8-Cyclo-7,8-dihydroguanosine 5'-triphosphate + 5'-Deoxyadenosine + L-Methionine + Acceptor (R09394, EC 4.1.99.22). Catalysed by GTP 3',8-cyclase: Hipma_0446.
* (8S)-3',8-Cyclo-7,8-dihydroguanosine 5'-triphosphate => Precursor Z. (8S)-3',8-Cyclo-7,8-dihydroguanosine 5'-triphosphate + H2O <=> Precursor Z + Diphosphate (R11372, EC 4.6.1.17). Catalysed by cyclic pyranopterin monophosphate synthase: Hipma_0447.
* Adenylated molybdopterin => Molybdoenzyme molybdenum cofactor. Adenylated molybdopterin + Molybdate <=> Molybdoenzyme molybdenum cofactor + AMP + H2O (R09735, EC 2.10.1.1). Catalysed by molybdopterin molybdotransferase: Hipma_0790, Hipma_1462.
* 8-Amino-7-(carboxyamino)nonanoate => Dethiobiotin. 8-Amino-7-(carboxyamino)nonanoate + ATP <=> Dethiobiotin + ADP + Orthophosphate (R12934, EC 6.3.3.3). Catalysed by dethiobiotin synthetase: Hipma_0413.
* Fe-coproporphyrin III => Heme. Fe-coproporphyrin III + 2 S-Adenosyl-L-methionine <=> Heme + 2 CO2 + 2 5'-Deoxyadenosine + 2 L-Methionine (R12002, EC 1.3.98.6). Catalysed by AdoMet-dependent heme synthase: Hipma_0282.
* GTP => 7,8-Dihydroneopterin 3'-triphosphate. GTP + H2O <=> 7,8-Dihydroneopterin 3'-triphosphate + Formate (R00424, EC 3.5.4.16). Catalysed by GTP cyclohydrolase IB: Hipma_1413; GTP cyclohydrolase I: Hipma_1247.
* 7,8-Dihydroneopterin 3'-triphosphate => 6-Pyruvoyltetrahydropterin. 7,8-Dihydroneopterin 3'-triphosphate <=> 6-Pyruvoyltetrahydropterin + Triphosphate (R04286, EC 4.2.3.12). Catalysed by 6-pyruvoyltetrahydropterin/6-carboxytetrahydropterin synthase: Hipma_1067.
* 4-Methyl-5-(2-phosphooxyethyl)thiazole + 4-Amino-5-hydroxymethyl-2-methylpyrimidine diphosphate => Thiamin monophosphate. 4-Amino-5-hydroxymethyl-2-methylpyrimidine diphosphate + 4-Methyl-5-(2-phosphooxyethyl)thiazole <=> Diphosphate + Thiamin monophosphate (R03223, EC 2.5.1.3). Catalysed by thiamine-phosphate pyrophosphorylase: Hipma_0445.
* NAD+ => NADP+. ATP + NAD+ <=> ADP + NADP+ (R00104, EC 2.7.1.23). Catalysed by NAD+ kinase: Hipma_1006.
* 6-Hydroxymethyl-7,8-dihydropterin diphosphate => N-[(7,8-Dihydropterin-6-yl)methyl]-4-(beta-D-ribofuranosyl)aniline 5'-phosphate. 6-Hydroxymethyl-7,8-dihydropterin diphosphate + 4-(beta-D-Ribofuranosyl)aniline 5'-phosphate <=> N-[(7,8-Dihydropterin-6-yl)methyl]-4-(beta-D-ribofuranosyl)aniline 5'-phosphate + Diphosphate (R10339, EC 2.5.1.105). Catalysed by 7,8-dihydropterin-6-yl-methyl-4-(beta-D-ribofuranosyl)aminobenzene 5'-phosphate synthase: Hipma_0543, Hipma_1515.
* Tetrahydrofolate <=> THF-L-glutamate. ATP + Tetrahydrofolate + L-Glutamate <=> ADP + Orthophosphate + THF-L-glutamate (R00942, EC 6.3.2.17). Catalysed by dihydrofolate synthase / folylpolyglutamate synthase: Hipma_0587.
* UDP-glucuronate <=> UDP-D-galacturonate (R01385, EC 5.1.3.6). Catalysed by UDP-glucuronate 4-epimerase: Hipma_1401.
* L-Methionine => S-Adenosyl-L-methionine. Orthophosphate + Diphosphate + S-Adenosyl-L-methionine <=> ATP + L-Methionine + H2O (R00177, EC 2.5.1.6). Catalysed by S-adenosylmethionine synthetase: Hipma_0901.
* Nicotinate => Nicotinate D-ribonucleotide. Nicotinate D-ribonucleotide + Diphosphate + ADP + Orthophosphate <=> Nicotinate + 5-Phospho-alpha-D-ribose 1-diphosphate + ATP + H2O + H+ (R01724, EC 6.3.4.21). Catalysed by nicotinate phosphoribosyltransferase: Hipma_0167.
* Cob(I)alamin => Cobamide coenzyme. ATP + Cob(I)alamin <=> Triphosphate + Cobamide coenzyme (R01492, EC 2.5.1.17). Catalysed by cob(I)alamin adenosyltransferase: Hipma_0499.
* L-Cysteine => [Enzyme]-S-sulfanylcysteine. [Enzyme]-cysteine + L-Cysteine <=> [Enzyme]-S-sulfanylcysteine + L-Alanine (R07460, EC 2.8.1.7). Catalysed by cysteine desulfurase: Hipma_0385.
* THF-polyglutamate <=> THF-polyglutamate. ATP + THF-polyglutamate(n) + L-Glutamate <=> ADP + Orthophosphate + THF-polyglutamate(n+1) (R04241, EC 6.3.2.17). Catalysed by dihydrofolate synthase / folylpolyglutamate synthase: Hipma_0587.

Other genes on the map:
* Hipma_1075: 2-amino-4-hydroxy-6-hydroxymethyldihydropteridine pyrophosphokinase [K00950; EC 2.7.6.3]

Name of this pathway: Biosynthesis of cofactors - Hippea maritima
KEGG pathway hmr01240
Class: Pathway map

Modules complete in this genome:
* Adenine ribonucleotide biosynthesis, IMP => ADP,ATP (M00049)
* Pyrimidine ribonucleotide biosynthesis, UMP => UDP/UTP,CDP/CTP (M00052)
* NAD biosynthesis, aspartate => quinolinate => NAD (M00115)
* Pantothenate biosynthesis, valine/L-aspartate => pantothenate (M00119)
* Coenzyme A biosynthesis, pantothenate => CoA (M00120)
* Cobalamin biosynthesis, cobyrinate a,c-diamide => cobalamin (M00122)
* Biotin biosynthesis, pimeloyl-ACP/CoA => biotin (M00123)
